AGORA2 Helicobacter pylori GAMchJs117Ai: Pyrimidine catabolism
Organism: Helicobacter pylori GAMchJs117Ai
11 reactions and 6 genes.
Reactions are grouped by the subsystem they have in other AGORA2 strains.

reaction | equation | compartment | EC | gene rule | PMID
ATP:2-deoxy-5-hydroxymethylcytidine-5-diphosphate phosphotransferase | 2-Deoxy-5-hydroxymethylcytidine-5-diphosphate + ATP ⇌ 2-Deoxy-5-hydroxymethylcytidine-5-triphosphate + ADP | cytoplasm | - | WP_000813752.1 | -
DUTP Diphosphatase | dUTP + H2O → dUMP + H+ + Diphosphate | cytoplasm | 3.6.1.-, 3.6.1.23, 3.6.1.9 | HMPREF1433_RS04555 | -
5-Nucleotidase (dUMP) | dUMP + H2O → Deoxyuridine + phosphate | cytoplasm | 3.1.3.5, 3.1.3.89 | WP_001974776.1 or HMPREF1433_RS07090 | -
5-Nucleotidase (UMP) | H2O + UMP → phosphate + Uridine | cytoplasm | 3.1.3.5 | WP_001974776.1 | -
5-Nucleotidase (dCMP) | dCMP + H2O → Deoxycytidine + phosphate | cytoplasm | 3.1.3.5, 3.1.3.89 | WP_001974776.1 | -
Deoxycytidine Deaminase | Deoxycytidine + H2O + H+ → Deoxyuridine + Ammonium | cytoplasm | 3.5.4.5 | HMPREF1433_RS05020 | -
5-Nucleotidase (CMP) | CMP + H2O → Cytidine + phosphate | cytoplasm | 3.1.3.5, 3.1.3.91 | WP_001974776.1 | -
Cytidine Deaminase | Cytidine + H2O + H+ → Ammonium + Uridine | cytoplasm | 3.5.4.5 | HMPREF1433_RS05020 | -
5-Nucleotidase (dTMP) | dTMP + H2O → phosphate + Thymidine | cytoplasm | 3.1.3.35, 3.1.3.5, 3.1.3.89 | WP_001974776.1 | -
5, 6-Dihydrouracil:NAD+ Oxidoreductase | 5,6-dihydrouracil + NAD+ → H+ + NADH + uracil | cytoplasm | 1.3.1.1 | WP_001942513.1 | -
5, 6-Dihydrothymine:NAD+ Oxidoreductase | H+ + NADH + Thymine → 5,6-dihydrothymine + NAD+ | cytoplasm | 1.3.1.1 | WP_001942513.1 | -

Genes: WP_000813752.1, HMPREF1433_RS05020, HMPREF1433_RS04555, WP_001974776.1, HMPREF1433_RS07090, WP_001942513.1